De Novo Triacylglycerol Biosynthesis TG(18:3(9Z,12Z,15Z)/20:1(11Z)/20:5(5Z,8Z,11Z,14Z,17Z)) (SMP0025685, PW026560)

Organism: Homo sapiens
Category: Metabolic

Summary
A triglyceride (TG, triacylglycerol, TAG, or triacylglyceride) is an ester derived from glycerol and three fatty acids. Triglycerides are the main constituents of body fat in humans and other animals, as well as vegetable fat. They are also present in the blood to enable the bidirectional transference of adipose fat and blood glucose from the liver, and are a major component of human skin oils. (Wikipedia) De novo biosynthesis of triglycerides is also known as the phosphatidic acid pathway, and it is mainly associated with the liver and adipose tissue. All membrane-localized enzymes are coloured dark green in the image. First, dihydroxyacetone phosphate (or glycerone phosphate) from glycolysis is used by the cytosolic enzyme glycerol-3-phosphate dehydrogenase [NAD(+)] to synthesize sn-glycerol 3-phosphate. Second, the mitochondrial outer membrane enzyme glycerol-3-phosphate acyltransferase esterifies an acyl-group to the sn-1 position of sn-glycerol 3-phosphate to form 1-acyl-sn-glycerol 3-phosphate (lysophosphatidic acid or LPA). The next three steps are localized to the endoplasmic reticulum membrane. The enzyme 1-acyl-sn-glycerol-3-phosphate acyltransferase converts LPA into phosphatidic acid (1,2-diacyl-sn-glycerol 3-phosphate) by esterifying an acyl-group to the sn-2 position of the glycerol backbone. Next, magnesium-dependent phosphatidate phosphatase catalyzes the conversion of phosphatidic acid into diacylglycerol. Last, the enzyme diacylglycerol O-acyltransferase synthesizes triacylglycerol from diacylglycerol and a fatty acyl-CoA.

Proteins
Glycerol-3-phosphate acyltransferase 1, mitochondrial (GPAM, Q9HCL2); Glycerol-3-phosphate dehydrogenase [NAD(+)], cytoplasmic (GPD1, P21695); 1-acyl-sn-glycerol-3-phosphate acyltransferase alpha (AGPAT1, Q99943); Diacylglycerol O-acyltransferase 1 (DGAT1, O75907); Phosphatidate phosphatase LPIN1 (LPIN1, Q14693)

Metabolites
Coenzyme A; DG(18:3(9Z,12Z,15Z)/20:1(11Z)/0:0); Dihydroxyacetone phosphate; Eicosapentaenoyl-CoA; Glycerol 3-phosphate; Gondoyl-CoA; Hydrogen Ion; LPA(18:3(9Z,12Z,15Z)/0:0); NAD; NADH; PA(18:3(9Z,12Z,15Z)/20:1(11Z)); Phosphate; TG(18:3(9Z,12Z,15Z)/20:1(11Z)/20:5(5Z,8Z,11Z,14Z,17Z)); Water; alpha-Linolenoyl-CoA

Reactions
1. NADH + Dihydroxyacetone phosphate + Hydrogen Ion => NAD + Glycerol 3-phosphate; enzyme: Glycerol-3-phosphate dehydrogenase [NAD(+)], cytoplasmic (GPD1)
2. alpha-Linolenoyl-CoA + Glycerol 3-phosphate => Coenzyme A + LPA(18:3(9Z,12Z,15Z)/0:0); enzyme: Glycerol-3-phosphate acyltransferase 1, mitochondrial (GPAM)
3. Gondoyl-CoA + LPA(18:3(9Z,12Z,15Z)/0:0) => Coenzyme A + PA(18:3(9Z,12Z,15Z)/20:1(11Z)); enzyme: 1-acyl-sn-glycerol-3-phosphate acyltransferase alpha (AGPAT1)
4. PA(18:3(9Z,12Z,15Z)/20:1(11Z)) + Water => DG(18:3(9Z,12Z,15Z)/20:1(11Z)/0:0) + Phosphate; enzyme: Phosphatidate phosphatase LPIN1 (LPIN1)
5. Eicosapentaenoyl-CoA + DG(18:3(9Z,12Z,15Z)/20:1(11Z)/0:0) => Coenzyme A + TG(18:3(9Z,12Z,15Z)/20:1(11Z)/20:5(5Z,8Z,11Z,14Z,17Z)); enzyme: Diacylglycerol O-acyltransferase 1 (DGAT1)

Linked pathways
Glycolysis via Dihydroxyacetone phosphate

References
PMID 18238778, PMID 21873652, PMID 16214399, PMID 8944226, PMID 24549054, PMID 7772607, PMID 14702039, PMID 17974005